1008457.3 (emmamglass/ProbioticsAndWomensHealth): Selenocompound metabolism
Organism: Myroides injenensis M09-0166
6 reactions and 21 genes.
The model file names no subsystems; reactions are grouped by the subsystem or pathway that their identifiers have in BiGG, VMH, KEGG or MetaCyc, so a group may be only a fragment of its pathway.
Gene identifiers with a prefix, such as tfa:BW733_11380, appear to be sequence matches in KEGG and can belong to other species.

reaction | equation | compartment | EC | gene rule | PMID
Hydrogen selenide:NADP+ oxidoreductase | Selenite + 3 NADPH + 4 H+ ⇌ Selenide + 3 H2O + 3 NADP | cytosol | 1.8.1.-, 1.8.1.9 | tfa:BW733_11380 or goq:ACH46_10195 or myr:MYRA21_0437 or elm:ELI_0642 or sphe:GFH32_17950 or mod:AS202_04115 or kyr:CVV65_06405 or mpw:MPR_1000 or git:C6V83_10585 or mmm:W7S_15630 | -
Selenide,Water Dikinase | H2O + ATP + Selenide ⇌ Selenophosphate + Phosphate + AMP + H+ | cytosol | 2.7.9.3 | halc:EY643_18935 | -
methaneselenol:NADP+ oxidoreductase | Methylselenic acid + 2 NADPH + 3 H+ ⇌ Methaneselenol + 2 H2O + 2 NADP | cytosol | 1.8.1.9 | tfa:BW733_11380 or goq:ACH46_10195 or myr:MYRA21_0437 or elm:ELI_0642 or sphe:GFH32_17950 or mod:AS202_04115 or kyr:CVV65_06405 or mpw:MPR_1000 or git:C6V83_10585 or mmm:W7S_15630 | -
ATP:selenate adenylyltransferase | Selenate + ATP ⇌ PPi + Adenylylselenate | cytosol | 2.7.7.4 | brc:BCCGELA001_32535 or alus:STSP2_00020 or azc:AZC_0928 or clw:CLAC_11080 or rpc:RPC_4017 or fer:FNB15_04195 | -
Selenocystathionine L-homocysteine-lyase (deaminating) | Selenocystathionine + H2O ⇌ NH3 + Pyruvate + Selenohomocysteine | cytosol | 4.4.1.8 | fno:Fnod_0217 | -
5-methyltetrahydropteroyltri-L-glutamate:L-selenohomocysteine Se-methyltransferase | 5-Methyltetrahydropteroyltri-L-glutamate + Selenohomocysteine ⇌ Tetrahydropteroyltri-L-glutamate + Selenomethionine | cytosol | 2.1.1.13, 2.1.1.14 | daa:AKL17_2636 or myr:MYRA21_1474 or mpw:MPR_2711 | -

Genes: tfa:BW733_11380, goq:ACH46_10195, myr:MYRA21_0437, elm:ELI_0642, sphe:GFH32_17950, mod:AS202_04115, kyr:CVV65_06405, mpw:MPR_1000, git:C6V83_10585, mmm:W7S_15630, brc:BCCGELA001_32535, alus:STSP2_00020, azc:AZC_0928, clw:CLAC_11080, rpc:RPC_4017, fer:FNB15_04195, daa:AKL17_2636, myr:MYRA21_1474, mpw:MPR_2711, halc:EY643_18935, fno:Fnod_0217